Vibrio_vulnificus_YJ016_SEED_model (yw595/SEED): Valine degradation
Organism: Vibrio vulnificus YJ016
8 reactions and 10 genes.

reaction | equation | compartment | EC | gene rule | PMID
rxn01924: 2-Methylpropanoyl-CoA:(acceptor) 2,3-oxidoreductase | FAD + Isobutyryl-CoA <-> FADH2 + Methacrylyl-CoA | cytosol | 1.3.99.3 | peg.5626 | -
rxn02949: (S)-3-Hydroxyisobutyryl-CoA hydro-lyase | H2O + Methacrylyl-CoA <-> (S)-3-Hydroxyisobutyryl-CoA | cytosol | 4.2.1.17 | (peg.2508) or (peg.4366) or (peg.98) | -
rxn03433: (S)-3-Hydroxyisobutyryl-CoA hydrolase | H2O + (S)-3-Hydroxyisobutyryl-CoA -> CoA + H+ + 3-Hydroxyisobutyrate | cytosol | 3.1.2.4 | peg.4367 | -
rxn01480: 3-Hydroxy-2-methylpropanoate:NAD+ oxidoreductase | NAD + 3-Hydroxyisobutyrate <-> NADH + H+ + 3-Oxo-2-methylpropanoate | cytosol | 1.1.1.31 | (peg.2508) or (peg.5416) or (peg.98) | -
rxn00671: 2-Methyl-3-oxopropanoate:NAD+ oxidoreductase (CoA-propanoylating) | NAD + CoA + 3-Oxo-2-methylpropanoate <-> NADH + CO2 + Propionyl-CoA | cytosol | 1.2.1.27 | peg.5227 | -
rxn01925: 2-methylpropanoyl-CoA:enzyme N6-(dihydrolipoyl)lysine | Dihydrolipoamide + Isobutyryl-CoA <-> CoA + S-(2-Methylpropionyl)-dihydrolipoamide | cytosol | 2.3.1.168 | peg.4350 | -
rxn07431 | Lipoamide + 2-Methyl-1-hydroxypropyl-TPP <-> TPP + S-(2-Methylpropionyl)-dihydrolipoamide | cytosol | 1.2.4.4 | peg.4348 and peg.4349 | -
rxn07430 | TPP + H+ + 3-Methyl-2-oxobutanoate -> CO2 + 2-Methyl-1-hydroxypropyl-TPP | cytosol | 1.2.4.4 | peg.4348 and peg.4349 | -

Genes: peg.2508, peg.4366, peg.98, peg.5227, peg.4348, peg.4349, peg.4367, peg.5416, peg.5626, peg.4350